One subsystem of Gut microbiome atlas model msp_1808, a genome-scale metabolic model of Prevotella veroralis (metagenomic species pangenome msp_1808): 10 reactions.
The model file names no subsystems; reactions are grouped by the subsystem or pathway that their identifiers have in BiGG, VMH, KEGG or MetaCyc, so a group may be only a fragment of its pathway.

1. Pyridoxamine:oxygen oxidoreductase (deaminating), EC 1.4.3.5
   H2O + O2 + PM -> NH3 + H2O2 + Pyridoxal  (cytosol)

2. ATP:pyridoxal 5'-phosphotransferase, EC 2.7.1.35
   ATP + Pyridoxal -> ADP + Pyridoxal phosphate  (cytosol)

3. Pyridoxine:oxygen oxidoreductase (deaminating), EC 1.1.3.12, 1.4.3.5
   O2 + Pyridoxol -> H2O2 + Pyridoxal  (cytosol)

4. ATP:pyridoxal 5'-phosphotransferase, EC 2.7.1.35
   ATP + Pyridoxol -> ADP + Pyridoxine phosphate  (cytosol)

5. Pyridoxine 5-phosphate:oxygen oxidoreductase (deaminating), EC 1.4.3.5
   O2 + Pyridoxine phosphate -> Pyridoxal phosphate + H2O2  (cytosol)

6. ATP:pyridoxal 5'-phosphotransferase, EC 2.7.1.35
   ATP + PM -> ADP + Pyridoxamine phosphate  (cytosol)

7. Pyridoxamine-5'-phosphate:oxygen oxidoreductase (deaminating), EC 1.4.3.5
   H2O + O2 + Pyridoxamine phosphate -> NH3 + Pyridoxal phosphate + H2O2  (cytosol)

8. O-Phospho-4-hydroxy-L-threonine:2-oxoglutarate aminotransferase, EC 2.6.1.52
   2-Oxoglutarate + 4-(Phosphonooxy)-threonine <-> L-Glutamate + 2-Oxo-3-hydroxy-4-phosphobutanoate  (cytosol)

9. NAD-dependent threonine 4-phosphate dehydrogenase, EC 1.1.1.262
   NAD + 4-(Phosphonooxy)-threonine <-> NADH + H+ + 2-Amino-3-oxo-4-phosphonooxybutyrate  (cytosol)

10. rxn05116
   H+ + 2-Amino-3-oxo-4-phosphonooxybutyrate -> CO2 + 3-Amino-2-oxopropyl phosphate  (cytosol)

Subsystem: Vitamin B6 metabolism